AGORA2 Staphylococcus epidermidis NIH06004: Pentose phosphate pathway
Organism: Staphylococcus epidermidis NIH06004
21 reactions and 33 genes.

- ATP + 2-deoxy-D-ribose => 2-deoxy-D-ribose 5-phosphate(2-) + ADP + H+ in the cytosol. Deoxyribokinase (EC 2.7.1.15), encoded by WP_001832325.1 or HMPREF1389_RS10785 or WP_002456726.1.
- 2-deoxy-D-ribose 5-phosphate(2-) <=> Acetaldehyde + Glyceraldehyde 3-phosphate in the cytosol. 2-Deoxy-D-ribose-5-phosphate acetaldehyde-lyase (EC 4.1.2.4), encoded by HMPREF1389_RS00945 or (WP_002504998.1 or WP_000422872.1).
- Glyceraldehyde 3-phosphate + Sedoheptulose 7-phosphate <=> D-Erythrose 4-phosphate + D-Fructose 6-phosphate in the cytosol. Transaldolase (EC 2.2.1.2), encoded by 1155134.3.2074_41.peg.
- Sedoheptulose 1,7-bisphosphate <=> Dihydroxyacetone phosphate + D-Erythrose 4-phosphate in the cytosol. Sedoheptulose 1,7-bisphosphate D-glyceraldehyde-3-phosphate-lyase (EC 4.1.2.13), encoded by HMPREF1389_RS01010 or HMPREF1389_RS10460.
- D-Erythrose 4-phosphate + D-xylulose 5-phosphate(2-) <=> D-Fructose 6-phosphate + Glyceraldehyde 3-phosphate in the cytosol. Transketolase (EC 2.2.1.1), encoded by 1155134.3.1663_42.peg.
- alpha-D-Ribose 5-phosphate + D-xylulose 5-phosphate(2-) <=> Glyceraldehyde 3-phosphate + Sedoheptulose 7-phosphate in the cytosol. Transketolase (EC 2.2.1.1), encoded by 1155134.3.1663_42.peg.
- ATP + Sedoheptulose 7-phosphate => ADP + H+ + Sedoheptulose 1,7-bisphosphate in the cytosol. ATPSedoheptulose 7-phosphate 1-phosphotransferase (EC 2.7.1.11), encoded by HMPREF1389_RS02650 or (HMPREF1389_RS04630 or EQW00_RS11005 or HMPREF1389_RS04635).
- 2-Deoxy-D-ribose 1-phosphate <=> 2-deoxy-D-ribose 5-phosphate(2-) in the cytosol. 2-Deoxy-D-Ribose 1-Phosphate 1, 5-Phosphomutase Ec:5.4.2.7, encoded by HMPREF1389_RS00955 or WP_002495578.1.
- beta-D-glucose 6-phosphate + NADP+ <=> 6-phospho-D-glucono-1,5-lactone + H+ + NADPH in the cytosol. beta-D-Glucose-6-phosphateNADP+ 1-oxoreductase (EC 1.1.1.49), encoded by 1155134.3.1230_46.peg or 1155134.3.1232_46.peg or 1155134.3.2422_46.peg.
- 6-phospho-D-glucono-1,5-lactone + H2O => 6-Phospho-D-gluconate + H+ in the cytosol. 6-Phosphogluconolactonase (EC 3.1.1.31), encoded by 1155134.3.2182_32.peg.
- 6-Phospho-D-gluconate + NADP+ => CO2 + NADPH + D-ribulose 5-phosphate(2-) in the cytosol. Phosphogluconate Dehydrogenase (EC 1.1.1.351, 1.1.1.44), encoded by 1155134.3.1822_18.peg or 1155134.3.2423_18.peg.
- D-ribulose 5-phosphate(2-) <=> D-xylulose 5-phosphate(2-) in the cytosol. Ribulose 5-Phosphate 3-Epimerase (EC 5.1.3.1), encoded by HMPREF1389_RS07620 or WP_002469381.1.
- D-Glucose 6-phosphate + NADP+ => 6-phospho-D-glucono-1,5-lactone + H+ + NADPH in the cytosol. glucose 6-phosphate dehydrogenase, encoded by 1155134.3.1230_46.peg or 1155134.3.1232_46.peg or 1155134.3.2422_46.peg.
- ATP + D-gluconate => 6-Phospho-D-gluconate + ADP + H+ in the cytosol. gluconokinase (EC 2.7.1.12), encoded by HMPREF1389_RS10955 or HMPREF1389_RS10955.
- alpha-D-Ribose 1-phosphate <=> alpha-D-Ribose 5-phosphate in the cytosol. Phosphopentomutase (EC 5.4.2.-, 5.4.2.2, 5.4.2.7), encoded by HMPREF1389_RS00955 or WP_002495578.1.
- ATP + alpha-D-Ribose 5-phosphate <=> AMP + H+ + 5-Phospho-alpha-D-ribose 1-diphosphate in the cytosol. Phosphoribosylpyrophosphate Synthetase (EC 2.7.6.1), encoded by HMPREF1389_RS00710 or EQW00_RS11410.
- ATP + D-ribose => ADP + H+ + alpha-D-Ribose 5-phosphate in the cytosol. Ribokinase (EC 2.7.1.15), encoded by WP_001832325.1 or WP_002456726.1 or HMPREF1389_RS10785.
- ATP + D-ribulose => ADP + H+ + D-ribulose 5-phosphate(2-) in the cytosol. D-Ribulokinase (EC 2.7.1.47), encoded by (HMPREF1389_RS11525 or EQW00_RS03080) or (thiM or HMPREF1389_RS01165).
- ATP + L-Ribulose => ADP + H+ + L-Ribulose 5-phosphate in the cytosol. L-ribulokinase (L-ribulose) (EC 2.7.1.16), encoded by EQW00_RS03080 or HMPREF1389_RS11525.
- NAD+ + xylitol <=> H+ + NADH + D-xylulose in the cytosol. Xylitol Dehydrogenase (D-Xyulose-Forming) (EC 1.1.1.9), encoded by HMPREF1389_RS04605.
- ATP + D-xylulose => ADP + H+ + D-xylulose 5-phosphate(2-) in the cytosol. Xylulokinase (EC 2.7.1.17), encoded by HMPREF1389_RS10790.